Pentose and glucuronate interconversions in Helicobacter pylori India7
Subsystem of AGORA2 Helicobacter pylori India7, a genome-scale metabolic model of Helicobacter pylori India7, version 2.01. It holds 6 reactions and 7 genes.
Reactions are grouped by the subsystem they have in other AGORA2 strains.

- L-arabinose ⇌ L-Ribulose in the cytoplasm. L-arabinose isomerase (EC 5.3.1.4), encoded by HPIN_RS00220.
- 2-Dehydro-3-deoxy-D-gluconate + ATP → 2-Dehydro-3-deoxy-D-gluconate 6-phosphate + ADP + H+ in the cytoplasm. 2-dehydro-3-deoxygluconokinase (EC 2.7.1.178, 2.7.1.45), encoded by HPIN_RS02325.
- D-ribose ⇌ D-ribulose in the cytoplasm. D ribose aldose ketose isomerase, encoded by HPIN_RS06470.
- gamma-D-Galactonolactone + H2O ⇌ D-Galactonate + H+ in the cytoplasm. D-Galactono-1,4-lactone hydroxyacylhydrolase, encoded by WP_000174000.1.
- L-Ribulose 5-phosphate ⇌ L-Xylulose 5-phosphate in the cytoplasm. L-ribulose-5-phosphate 3-epimerase, encoded by 907238.3.1460_38.peg.
- aldehydo-D-xylose ⇌ D-xylulose in the cytoplasm. xylose isomerase (EC 5.3.1.5), encoded by HPIN_RS05555 or WP_000957558.1.